One subsystem of AGORA2 Streptococcus sanguinis SK1056, a genome-scale metabolic model of Streptococcus sanguinis SK1056, version 2.01: 4 reactions and 2 genes.

1. Chloramphenicol Microbiota nitroreduction
   Chloramphenicol + H+ + NADPH <=> H2O + NADP+ + Nitrosochloramphenicol  (cytosol)
   Genes: 888820.3.522.peg

2. Clonazepam Microbiota nitroreduction
   Clonazepam + 3 H+ + 3 NADPH <=> 7-Aminoclonazepam + 2 H2O + 3 NADP+  (cytosol)
   Genes: 888820.3.522.peg

3. Cytidine Deaminase (Gemcitabine)
   Gemcitabine + H2O + H+ => 2,2-Difluorodeoxyuridine + Ammonium  (cytosol)
   Genes: 888820.3.792.peg

4. Nitrazepam Microbiota nitroreduction
   3 H+ + 3 NADPH + Nitrazepam, Benzalin, Neozepam <=> 7-Amino Nitrozepam + 2 H2O + 3 NADP+  (cytosol)
   Genes: 888820.3.522.peg

Genes: 888820.3.522.peg, 888820.3.792.peg

Subsystem: Drug metabolism